ReBMGlu (HelgeMonsson/MasterThesis): Murein Recycling
Organism: Escherichia coli str. K-12 substr. MG1655
38 reactions and 40 genes.
The model file names no subsystems; reactions are grouped by the subsystem or pathway that their identifiers have in BiGG, VMH, KEGG or MetaCyc, so a group may be only a fragment of its pathway.

1. D-alanine-D-alanine dipeptidase, EC 3.4.13.22
   D-Alanyl-D-alanine + H2O => 2 D-Alanine  (cytosol)
   Genes: ddpX [b1488]

2. Murein D,D-endopeptidase (murein3px4p) (periplasm)
   H2O + Two disacharide linked murein units, tripeptide crosslinked tetrapeptide (A2pm->D-ala) (middle of chain) => Two linked disacharide tetrapeptide and tripeptide murein units (uncrosslinked, middle of chain)  (periplasm)
   Genes: dacB [b3182] or mepA [b2328] or pbpG [b2134] or mepH [b1655] or mepM [b1856] or mepS [b2175] or ampH [b0376]

3. Murein lytic transglycosylase (murein4p3p) (periplasm)
   Two linked disacharide tetrapeptide and tripeptide murein units (uncrosslinked, middle of chain) => N-Acetyl-D-glucosamine(anhydrous)N-Acetylmuramyl-tripeptide + N-Acetyl-D-glucosamine(anhydrous)N-Acetylmuramyl-tetrapeptide  (periplasm)
   Genes: mltC [b2963] or slt [b4392] or mltA [b2813] or mltB [b2701] or emtA [b1193] or mltF [b2558] or mltD [b0211] or mltG [b1097]

4. N-Acetyl-D-glucosamine(anhydrous)N-Acetylmuramyl-tripeptide amidase (periplasm)
   N-Acetyl-D-glucosamine(anhydrous)N-Acetylmuramyl-tripeptide + H2O => L-alanine-D-glutamate-meso-2,6-diaminoheptanedioate + N-Acetyl-D-glucosamine(anhydrous)N-Acetylmuramic acid  (periplasm)
   Genes: amiB [b4169] or amiA [b2435] or amiC [b2817] or amiD [b0867]

5. Tripeptide (LalaDgluMdap) transport via ABC system (periplasm)
   L-alanine-D-glutamate-meso-2,6-diaminoheptanedioate [periplasm] + ATP [cytosol] + H2O [cytosol] => L-alanine-D-glutamate-meso-2,6-diaminoheptanedioate [cytosol] + ADP [cytosol] + H+ [cytosol] + Phosphate [cytosol]
   Genes: (oppC [b1245] and oppF [b1247] and oppB [b1244] and mppA [b1329] and oppD [b1246]) or (yejA [b2177] and yejF [b2180] and yejB [b2178] and yejE [b2179]) or (oppC [b1245] and oppF [b1247] and oppD [b1246] and oppB [b1244] and oppA [b1243])

6. L-alanyl-gamma-D-glutamyl-meso-diaminopimelate hydrolase
   L-alanine-D-glutamate-meso-2,6-diaminoheptanedioate + H2O => Meso-2,6-Diaminoheptanedioate + L-alanine-D-glutamate  (cytosol)
   Genes: mpaA [b1326]

7. L-alanyl-gamma-glutamate epimerase, EC 5.1.1.20
   L-alanine-D-glutamate <=> L-alanine-L-glutamate  (cytosol)
   Genes: ycjG [b1325]

8. L-alanyl-gamma-L-glutamate peptidase, EC 3.4.13.18
   L-alanine-L-glutamate + H2O => L-Alanine + L-Glutamate  (cytosol)
   Genes: pepD [b0237]

9. UDP-N-acetylmuramate:L-alanyl-gamma-D-glutamyl-meso-diaminopimelate ligase
   L-alanine-D-glutamate-meso-2,6-diaminoheptanedioate + ATP + UDP-N-acetylmuramate => ADP + H+ + Phosphate + UDP-N-acetylmuramoyl-L-alanyl-D-gamma-glutamyl-meso-2,6-diaminopimelate  (cytosol)
   Genes: mpl [b4233]

10. GlcNAc-anhMurNAc transport in via proton symport (periplasm)
   N-Acetyl-D-glucosamine(anhydrous)N-Acetylmuramic acid [periplasm] + H+ [periplasm] => N-Acetyl-D-glucosamine(anhydrous)N-Acetylmuramic acid [cytosol] + H+ [cytosol]
   Genes: ampG [b0433]

11. N-Acetyl-D-glucosamine(anhydrous)N-Acetylmuramyl beta -1,4-N-acetylglucosaminidase
   N-Acetyl-D-glucosamine(anhydrous)N-Acetylmuramic acid + H2O => N-Acetyl-D-glucosamine + 1,6-anhydrous-N-Acetylmuramate  (cytosol)
   Genes: nagZ [b1107]

12. N-acetylglucosamine kinase, EC 2.7.1.59
   N-Acetyl-D-glucosamine + ATP => N-Acetyl-D-glucosamine 6-phosphate + ADP + H+  (cytosol)
   Genes: nagK [b1119]

13. 1,6-anhydrous-N-Acetylmuramate kinase
   1,6-anhydrous-N-Acetylmuramate + ATP + H2O => N-acetylmuramate 6-phosphate + ADP + H+  (cytosol)
   Genes: anmK [b1640]

14. GlcNAc-anhMurNAc tripeptide transport in via proton symport (periplasm)
   N-Acetyl-D-glucosamine(anhydrous)N-Acetylmuramyl-tripeptide [periplasm] + H+ [periplasm] => N-Acetyl-D-glucosamine(anhydrous)N-Acetylmuramyl-tripeptide [cytosol] + H+ [cytosol]
   Genes: ampG [b0433]

15. N-Acetyl-D-glucosamine(anhydrous)N-Acetylmuramyl-tripeptide amidase
   N-Acetyl-D-glucosamine(anhydrous)N-Acetylmuramyl-tripeptide + H2O => L-alanine-D-glutamate-meso-2,6-diaminoheptanedioate + N-Acetyl-D-glucosamine(anhydrous)N-Acetylmuramic acid  (cytosol)
   Genes: ampD [b0110]

16. N-Acetyl-D-glucosamine(anhydrous)N-Acetylmuramyl-tripeptide beta -1,4-N-acetylglucosaminidase
   N-Acetyl-D-glucosamine(anhydrous)N-Acetylmuramyl-tripeptide + H2O => N-Acetyl-D-glucosamine + 1,6-anhydrous-N-Acetylmuramyl-tripeptide  (cytosol)
   Genes: nagZ [b1107]

17. Anhydrous-N-Acetylmuramyl-tripeptide amidase
   1,6-anhydrous-N-Acetylmuramyl-tripeptide + H2O => L-alanine-D-glutamate-meso-2,6-diaminoheptanedioate + 1,6-anhydrous-N-Acetylmuramate  (cytosol)
   Genes: ampD [b0110]

18. N-Acetyl-D-glucosamine(anhydrous)N-Acetylmuramyl-tetrapeptide amidase (periplasm)
   N-Acetyl-D-glucosamine(anhydrous)N-Acetylmuramyl-tetrapeptide + H2O => L-alanine-D-glutamate-meso-2,6-diaminoheptanedioate-D-alanine + N-Acetyl-D-glucosamine(anhydrous)N-Acetylmuramic acid  (periplasm)
   Genes: amiC [b2817] or amiB [b4169] or amiA [b2435] or amiD [b0867]

19. Tetrapeptide L,D-carboxypeptidase (periplasm)
   L-alanine-D-glutamate-meso-2,6-diaminoheptanedioate-D-alanine + H2O => L-alanine-D-glutamate-meso-2,6-diaminoheptanedioate + D-Alanine  (periplasm)
   Genes: mepS [b2175]

20. Tetrapeptide (LalaDgluMdapDala) transport via ABC system (periplasm)
   L-alanine-D-glutamate-meso-2,6-diaminoheptanedioate-D-alanine [periplasm] + ATP [cytosol] + H2O [cytosol] => L-alanine-D-glutamate-meso-2,6-diaminoheptanedioate-D-alanine [cytosol] + ADP [cytosol] + H+ [cytosol] + Phosphate [cytosol]
   Genes: (oppA [b1243] and oppF [b1247] and oppB [b1244] and oppC [b1245] and oppD [b1246]) or (yejA [b2177] and yejF [b2180] and yejB [b2178] and yejE [b2179])

21. Tetrapeptide L,D-carboxypeptidase
   L-alanine-D-glutamate-meso-2,6-diaminoheptanedioate-D-alanine + H2O => L-alanine-D-glutamate-meso-2,6-diaminoheptanedioate + D-Alanine  (cytosol)
   Genes: ldcA [b1192]

22. UDP-N-acetylmuramate:L-alanyl-gamma-D-glutamyl-meso-diaminopimelate-D-alanine ligase
   L-alanine-D-glutamate-meso-2,6-diaminoheptanedioate-D-alanine + ATP + UDP-N-acetylmuramate => ADP + H+ + Phosphate + UDP-N-acetylmuramoyl-L-alanyl-D-gamma-glutamyl-meso-2,6-diaminopimelate-D-alanine  (cytosol)
   Genes: mpl [b4233]

23. UDP-N-acetylmuramoyl-L-alanyl-D-gamma-glutamyl-meso-2,6-diaminopimelate-D-alanine L,D-carboxypeptidase
   H2O + UDP-N-acetylmuramoyl-L-alanyl-D-gamma-glutamyl-meso-2,6-diaminopimelate-D-alanine => D-Alanine + UDP-N-acetylmuramoyl-L-alanyl-D-gamma-glutamyl-meso-2,6-diaminopimelate  (cytosol)
   Genes: ldcA [b1192]

24. N-Acetyl-D-glucosamine(anhydrous)N-Acetylmuramyl-tetrapeptide L,D-carboxypeptidase (periplasmic)
   N-Acetyl-D-glucosamine(anhydrous)N-Acetylmuramyl-tetrapeptide + H2O => D-Alanine + N-Acetyl-D-glucosamine(anhydrous)N-Acetylmuramyl-tripeptide  (periplasm)
   Genes: mepS [b2175]

25. GlcNAc-anhMurNAc tetrapeptide transport in via proton symport (periplasm)
   N-Acetyl-D-glucosamine(anhydrous)N-Acetylmuramyl-tetrapeptide [periplasm] + H+ [periplasm] => N-Acetyl-D-glucosamine(anhydrous)N-Acetylmuramyl-tetrapeptide [cytosol] + H+ [cytosol]
   Genes: ampG [b0433]

26. N-Acetyl-D-glucosamine(anhydrous)N-Acetylmuramyl-tetrapeptide amidase
   N-Acetyl-D-glucosamine(anhydrous)N-Acetylmuramyl-tetrapeptide + H2O => L-alanine-D-glutamate-meso-2,6-diaminoheptanedioate-D-alanine + N-Acetyl-D-glucosamine(anhydrous)N-Acetylmuramic acid  (cytosol)
   Genes: ampD [b0110]

27. N-Acetyl-D-glucosamine(anhydrous)N-Acetylmuramyl-tetrapeptide L,D-carboxypeptidase
   N-Acetyl-D-glucosamine(anhydrous)N-Acetylmuramyl-tetrapeptide + H2O => D-Alanine + N-Acetyl-D-glucosamine(anhydrous)N-Acetylmuramyl-tripeptide  (cytosol)
   Genes: ldcA [b1192]

28. N-Acetyl-D-glucosamine(anhydrous)N-Acetylmuramyl-tetrapeptide beta -1,4-N-acetylglucosaminidase
   N-Acetyl-D-glucosamine(anhydrous)N-Acetylmuramyl-tetrapeptide + H2O => N-Acetyl-D-glucosamine + 1,6-anhydrous-N-Acetylmuramyl-tetrapeptide  (cytosol)
   Genes: nagZ [b1107]

29. Anhydrous-N-Acetylmuramyl-tetrapeptide amidase
   1,6-anhydrous-N-Acetylmuramyl-tetrapeptide + H2O => L-alanine-D-glutamate-meso-2,6-diaminoheptanedioate-D-alanine + 1,6-anhydrous-N-Acetylmuramate  (cytosol)
   Genes: ampD [b0110]

30. Anhydrous-N-Acetylmuramyl-tetrapeptide L,D-carboxypeptidase
   1,6-anhydrous-N-Acetylmuramyl-tetrapeptide + H2O => D-Alanine + 1,6-anhydrous-N-Acetylmuramyl-tripeptide  (cytosol)
   Genes: ldcA [b1192]

31. Murein D,D-endopeptidase (murein5px4p) (periplasm)
   H2O + Two disacharide linked murein units, pentapeptide crosslinked tetrapeptide (A2pm->D-ala) (middle of chain) => Two linked disacharide pentapeptide and tetrapeptide murein units (uncrosslinked, middle of chain)  (periplasm)
   Genes: dacB [b3182] or mepA [b2328] or pbpG [b2134] or mepS [b2175] or ampH [b0376] or mepH [b1655] or mepM [b1856]

32. Murein D,D-endopeptidase (murein4px4px4p) (periplasm)
   H2O + Three disacharide linked murein units (tetrapeptide crosslinked tetrapeptide (A2pm->D-ala) & tetrapeptide corsslinked tetrapeptide (A2pm->D-ala)) (middle of chain) => Three disacharide linked murein units (tetrapeptide crosslinked tetrapeptide (A2pm->D-ala), one uncrosslinked tetrapaptide) (middle of chain)  (periplasm)
   Genes: dacB [b3182] or mepA [b2328] or pbpG [b2134] or ampH [b0376] or mepS [b2175] or mepH [b1655] or mepM [b1856]

33. Murein lytic transglycosylase (murein4px4p4p) (periplasm)
   Three disacharide linked murein units (tetrapeptide crosslinked tetrapeptide (A2pm->D-ala), one uncrosslinked tetrapaptide) (middle of chain) => N-Acetyl-D-glucosamine(anhydrous)N-Acetylmuramyl-tetrapeptide + Two disacharide linked murein units, tetrapeptide corsslinked tetrapeptide (A2pm->D-ala) (middle of chain)  (periplasm)
   Genes: slt [b4392] or mltA [b2813] or mltB [b2701] or emtA [b1193] or mltC [b2963] or mltF [b2558] or mltD [b0211] or mltG [b1097]

34. Murein D,D-endopeptidase (murein4px4p) (periplasm)
   H2O + Two disacharide linked murein units, tetrapeptide corsslinked tetrapeptide (A2pm->D-ala) (middle of chain) => Two linked disacharide tetrapeptide murein units (uncrosslinked, middle of chain)  (periplasm)
   Genes: dacB [b3182] or mepA [b2328] or pbpG [b2134] or mepH [b1655] or mepM [b1856] or mepS [b2175] or ampH [b0376]

35. Murein lytic transglycosylase (murein4p4p) (periplasm)
   Two linked disacharide tetrapeptide murein units (uncrosslinked, middle of chain) => 2 N-Acetyl-D-glucosamine(anhydrous)N-Acetylmuramyl-tetrapeptide  (periplasm)
   Genes: mltC [b2963] or slt [b4392] or mltA [b2813] or mltB [b2701] or emtA [b1193] or mltF [b2558] or mltD [b0211] or mltG [b1097]

36. Murein L,D-endopeptidase (murein3px3p) (periplasm)
   H2O + Two disacharide linked murein units, tripeptide crosslinked tripeptide (A2pm->A2pm) (middle of chain) => Two linked disacharide tripeptide murein units (uncrosslinked, middle of chain)  (periplasm)
   Genes: mepA [b2328]

37. Murein lytic transglycosylase (murein3p3p) (periplasm)
   Two linked disacharide tripeptide murein units (uncrosslinked, middle of chain) => 2 N-Acetyl-D-glucosamine(anhydrous)N-Acetylmuramyl-tripeptide  (periplasm)
   Genes: slt [b4392] or mltA [b2813] or mltB [b2701] or emtA [b1193] or mltC [b2963] or mltF [b2558] or mltD [b0211] or mltG [b1097]

38. Murein L,D-endopeptidase (murein5px3p) (periplasm)
   H2O + Two disacharide linked murein units, pentapeptide corsslinked tripeptide (A2pm->A2pm) (middle of chain) => Two linked disacharide pentapeptide and tripeptide murein units (uncrosslinked, middle of chain)  (periplasm)
   Genes: mepA [b2328]